bin_126 (David-Lee86/min-com-choc): genome-scale metabolic model of an organism or community that the file does not name
File bin_126.sbml in the GitHub repository David-Lee86/min-com-choc.

The model has 1718 reactions, 1839 metabolites and 1255 genes. Metabolites by compartment: cytosol 1797, extracellular 42.

Subsystems (reactions, genes):
- Reactions with no subsystem: 773, 653
- oleate beta-oxidation: 35, 2
- PWY-8279: 29, 7
- tRNA charging: 21, 41
- mixed acid fermentation: 16, 21
- cob(II)yrinate a,c-diamide biosynthesis I (early cobalt insertion): 15, 11
- hopanoid biosynthesis (bacteria): 14, 8
- gluconeogenesis I: 13, 13
- cob(II)yrinate a,c-diamide biosynthesis II (late cobalt incorporation): 13, 20
- glycolysis I (from glucose 6-phosphate): 12, 14
- peptidoglycan recycling I: 12, 15
- peptidoglycan maturation (meso-diaminopimelate containing): 12, 11
- octanoyl-[acyl-carrier protein] biosynthesis (mitochondria, yeast): 12, 7
- 8-amino-7-oxononanoate biosynthesis I: 11, 15
- tRNA-uridine 2-thiolation and selenation (bacteria): 11, 7
- L-histidine biosynthesis: 10, 9
- tRNA processing: 10, 7
- [2Fe-2S] iron-sulfur cluster biosynthesis: 10, 5
- L-arginine biosynthesis II (acetyl cycle): 9, 18
- pyrimidine deoxyribonucleotides de novo biosynthesis III: 9, 12
- L-lysine biosynthesis I: 9, 16
- methylerythritol phosphate pathway I: 9, 14
- N10-formyl-tetrahydrofolate biosynthesis: 9, 8
- flavin biosynthesis I (bacteria and plants): 9, 5
- UDP-N-acetylmuramoyl-pentapeptide biosynthesis I (meso-diaminopimelate containing): 8, 15
- partial TCA cycle (obligate autotrophs): 8, 12
- ubiquinol-8 biosynthesis (prokaryotic): 8, 3
- aromatic biogenic amine degradation (bacteria): 8, 4
- pyridoxal 5'-phosphate biosynthesis I: 7, 12
- NAD salvage pathway I (PNC VI cycle): 7, 10
- myo-inositol degradation I: 7, 5
- L-isoleucine biosynthesis I (from threonine): 7, 13
- thiazole component of thiamine diphosphate biosynthesis II: 7, 7
- indole-3-acetate degradation II: 7, 3
- pyrroloquinoline quinone biosynthesis: 7, 1
- UTP and CTP dephosphorylation I: 7, 1
- S-methyl-5-thio-alpha-D-ribose 1-phosphate degradation I: 7, 5
- NAD de novo biosynthesis I (from aspartate): 6, 9
- NAD de novo biosynthesis IV (anaerobic): 6, 9
- L-leucine biosynthesis: 6, 7
- L-threonine degradation I: 6, 1
- UMP biosynthesis II: 6, 16
- thiazole component of thiamine diphosphate biosynthesis I: 6, 12
- beta-alanine biosynthesis II: 6, 2
- tetrapyrrole biosynthesis I (from glutamate): 6, 10
- ppGpp biosynthesis: 6, 7
- lipid IVA biosynthesis: 6, 7
- lipid IVA biosynthesis (generic): 6, 7
- molybdopterin biosynthesis: 6, 11
- stearate biosynthesis IV: 6, 4
- L-tryptophan biosynthesis: 6, 10
- inosine-5'-phosphate biosynthesis I: 6, 9
- UMP biosynthesis I: 6, 15
- adenosylcobinamide-GDP biosynthesis from cobyrinate a,c-diamide: 6, 4
- (Kdo)2-lipid A biosynthesis (P. gingivalis): 6, 2
- nicotinate degradation I: 6, 10
- pentose phosphate pathway (non-oxidative branch): 5, 10
- glucose and glucose-1-phosphate degradation: 5, 11
- UDP-N-acetyl-D-glucosamine biosynthesis I: 5, 10
- ADP-L-glycero-beta-D-manno-heptose biosynthesis: 5, 4
- 5-aminoimidazole ribonucleotide biosynthesis I: 5, 13
- fatty acid elongation -- saturated: 5, 8
- ethanolamine utilization: 5, 11
- L-histidine degradation II: 5, 1
- 8-amino-7-oxononanoate biosynthesis IV: 5, 10
- 2-methylcitrate cycle I: 5, 4
- adenosylcobalamin salvage from cobalamin: 5, 0
- protein S-nitrosylation and denitrosylation: 5, 2
- folate polyglutamylation: 5, 6
- chorismate biosynthesis from 3-dehydroquinate: 5, 7
- CMP-3-deoxy-D-manno-octulosonate biosynthesis: 5, 4
- 6-hydroxymethyl-dihydropterin diphosphate biosynthesis I: 5, 3
- dTDP-L-rhamnose biosynthesis: 5, 9
- adenosylcobinamide-GDP salvage from cobinamide I: 5, 1
- superpathway of adenosylcobalamin salvage from cobinamide I: 5, 6
- (Kdo)2-lipid A biosynthesis (P. putida): 5, 2
- selenate reduction: 5, 4
- phospholipases: 5, 4
- glycogen biosynthesis I (from ADP-D-Glucose): 4, 9
- inosine 5'-phosphate degradation: 4, 7
- guanosine ribonucleotides de novo biosynthesis: 4, 5
- NAD biosynthesis from 2-amino-3-carboxymuconate semialdehyde: 4, 7
- CDP-diacylglycerol biosynthesis I: 4, 9
- CDP-diacylglycerol biosynthesis II: 4, 9
- pyrimidine deoxyribonucleotide phosphorylation: 4, 4
- aerobic respiration I (cytochrome c): 4, 34
- dipyrromethane cofactor biosynthesis: 4, 0
- creatinine degradation I: 4, 1
- 8-oxo-(d)GTP detoxification I: 4, 1
- guanosine nucleotides degradation III: 4, 8
- reactive oxygen species degradation: 4, 4
- phosphopantothenate biosynthesis I: 4, 7
- biotin-carboxyl carrier protein assembly: 4, 10
- L-valine biosynthesis: 4, 13
- gondoate biosynthesis (anaerobic): 4, 8
- L-proline biosynthesis I: 4, 3
- coenzyme A biosynthesis I (prokaryotic): 4, 3
- tetrapyrrole biosynthesis II (from glycine): 4, 8
- GDP-mannose biosynthesis: 4, 7
- L-tyrosine biosynthesis III: 4, 2
- glutaminyl-tRNAgln biosynthesis via transamidation: 4, 0
- L-asparagine biosynthesis III (tRNA-dependent): 4, 0
- heme b biosynthesis I (aerobic): 4, 5
- biotin biosynthesis from 8-amino-7-oxononanoate I: 4, 5
- formaldehyde oxidation VII (THF pathway): 4, 3
- preQ0 biosynthesis: 4, 5
- queuosine biosynthesis: 4, 5
- D-fructuronate degradation: 4, 1
- 5'-deoxyadenosine degradation II: 4, 3
- siroheme biosynthesis: 4, 1
- tetrahydrofolate biosynthesis II: 3, 5
- adenosine ribonucleotides de novo biosynthesis: 3, 4
- peptidoglycan biosynthesis I (meso-diaminopimelate containing): 3, 4
- L-homoserine biosynthesis: 3, 6
- 5,6-dimethylbenzimidazole biosynthesis I (aerobic): 3, 2
- L-serine biosynthesis I: 3, 6
- pyruvate fermentation to acetate IV: 3, 3
- allantoin degradation to ureidoglycolate II (ammonia producing): 3, 2
- molybdenum cofactor biosynthesis: 3, 5
- thiamine salvage II: 3, 5
- glutathione-peroxide redox reactions: 3, 3
- trehalose biosynthesis V: 3, 9
- D-phenylglycine degradation: 3, 2
- urea degradation I: 3, 4
- L-citrulline degradation: 3, 2
- ammonia assimilation cycle III: 3, 2
- fatty acid biosynthesis initiation I: 3, 9
- ethanol degradation II: 3, 11
- formaldehyde oxidation II (glutathione-dependent): 3, 3
- methylglyoxal degradation I: 3, 6
- L-threonine degradation III (to methylglyoxal): 3, 1
- thymine degradation: 3, 5
- indole-3-acetate biosynthesis VI (bacteria): 3, 8
- uracil degradation I (reductive): 3, 5
- quinate degradation I: 3, 4
- L-valine degradation II: 3, 9
- glycerol degradation I: 3, 2
- pyrimidine deoxyribonucleotides dephosphorylation: 3, 2
- S-adenosyl-L-methionine cycle II: 3, 5
- benzoyl-CoA biosynthesis: 3, 2
- UTP and CTP de novo biosynthesis: 3, 5
- glycine cleavage: 3, 7
- pyruvate decarboxylation to acetyl CoA: 3, 12
- 2-oxoglutarate decarboxylation to succinyl-CoA: 3, 10
- L-methionine degradation I (to L-homocysteine): 3, 5
- 5'-deoxyadenosine degradation I: 3, 4
- L-phenylalanine biosynthesis I: 3, 8
- L-phenylalanine degradation II (anaerobic): 3, 6
- cardiolipin biosynthesis I: 3, 2
- cardiolipin biosynthesis III: 3, 2
- L-tyrosine biosynthesis I: 3, 7
- pectin degradation I: 3, 2
- 5-methoxy-6-methylbenzimidazolyl adenosylcobamide biosynthesis from adenosylcobinamide-GDP: 3, 5
- adenosylcobalamin biosynthesis from adenosylcobinamide-GDP I: 3, 5
- 2-methyladeninyl adenosylcobamide biosynthesis from adenosylcobinamide-GDP: 3, 5
- bis(guanylyl molybdopterin) cofactor sulfurylation: 3, 5
- adeninyl adenosylcobamide biosynthesis from adenosylcobinamide-GDP: 3, 5
- 5-methoxybenzimidazolyl adenosylcobamide biosynthesis from adenosylcobinamide-GDP: 3, 5
- 5-methylbenzimidazolyl adenosylcobamide biosynthesis from adenosylcobinamide-GDP: 3, 5
- 5-hydroxybenzimidazolyl adenosylcobamide biosynthesis from adenosylcobinamide-GDP: 3, 5
- benzimidazolyl adenosylcobamide biosynthesis from adenosylcobinamide-GDP: 3, 5
- L-proline degradation I: 3, 4
- trimethylamine degradation: 3, 1
- phosphatidylcholine biosynthesis V: 3, 1
- pentose phosphate pathway (oxidative branch) I: 3, 5
- assimilatory sulfate reduction III: 3, 8
- 4-aminobenzoate biosynthesis II: 2, 1
- trehalose degradation II (cytosolic): 2, 1
- ethylene glycol degradation: 2, 4
- menaquinol-7 biosynthesis: 2, 1
- trans, trans-farnesyl diphosphate biosynthesis: 2, 1
- glycerol-3-phosphate to fumarate electron transfer: 2, 4
- di-trans,poly-cis-undecaprenyl phosphate biosynthesis: 2, 2
- succinate to cytochrome bd oxidase electron transfer: 2, 9
- succinate to cytochrome bo oxidase electron transfer: 2, 5
- bis(guanylyl molybdenum cofactor) biosynthesis: 2, 0
- tetrahydropteridine recycling: 2, 1
- N-acetylglucosamine degradation I: 2, 2
- acetate and ATP formation from acetyl-CoA I: 2, 3
- L-alanine degradation I: 2, 4
- 3-dehydroquinate biosynthesis I: 2, 4
- thiamine diphosphate biosynthesis II (Bacillus): 2, 5
- thiamine diphosphate biosynthesis I (E. coli): 2, 5
- L-threonine biosynthesis: 2, 3
- 4-aminobutanoate degradation I: 2, 2
- glutathione biosynthesis: 2, 3
- S-methyl-5'-thioadenosine degradation III: 2, 2
- L-glutamate biosynthesis I: 2, 0
- heme degradation III: 2, 1
- pyruvate fermentation to (R)-acetoin II: 2, 5
- L-homocysteine biosynthesis: 2, 2
- lipoate biosynthesis and incorporation I: 2, 3
- beta-alanine degradation II: 2, 2
- pyruvate fermentation to ethanol II: 2, 9
- shikimate degradation I: 2, 3
- trehalose degradation VI (periplasmic): 2, 1
- NADH to cytochrome bd oxidase electron transfer I: 2, 33
- pyruvate to cytochrome bd oxidase electron transfer: 2, 8
- phenylethylamine degradation I: 2, 5
- glycerol-3-phosphate to cytochrome bo oxidase electron transfer: 2, 3
- glycerophosphodiester degradation: 2, 2
- superoxide radicals degradation: 2, 3
- N-end rule pathway II (prokaryotic): 2, 1
- N-end rule pathway I (prokaryotic): 2, 1
- UDP-alpha-D-glucose biosynthesis I: 2, 4
- L-methionine biosynthesis III: 2, 2
- pyruvate to cytochrome bo oxidase electron transfer: 2, 4
- superpathway of UDP-glucose-derived O-antigen building blocks biosynthesis: 2, 4
- putrescine biosynthesis III: 2, 3
- NADH to cytochrome bo oxidase electron transfer I: 2, 29
- polyphosphate metabolism: 2, 8
- xanthine and xanthosine salvage: 2, 1
- 4-amino-2-methyl-5-diphosphomethylpyrimidine biosynthesis: 2, 5
- tetrahydrofolate salvage from 5,10-methenyltetrahydrofolate: 2, 3
- 4-aminobutanoate degradation III: 2, 9
- 4-aminobutanoate degradation II: 2, 9
- L-alanine biosynthesis I: 2, 4
- spermidine biosynthesis I: 2, 3
- myo-inositol biosynthesis: 2, 4
- 4-aminobenzoate biosynthesis: 2, 3
- L-cysteine biosynthesis I: 2, 5
- D-lactate to cytochrome bo oxidase electron transfer: 2, 3
- N6-L-threonylcarbamoyladenosine37-modified tRNA biosynthesis: 2, 4
- L-cysteine degradation III: 2, 3
- CMP phosphorylation: 2, 2
- hydroxymethylpyrimidine salvage: 2, 2
- phosphatidylethanolamine biosynthesis I: 2, 4
- adenosine deoxyribonucleotides de novo biosynthesis: 2, 7
- guanosine deoxyribonucleotides de novo biosynthesis I: 2, 7
- glycine betaine biosynthesis I (Gram-negative bacteria): 2, 3
- choline degradation I: 2, 3
- trehalose biosynthesis I: 2, 3
- thioredoxin pathway: 2, 4
- cytidylyl molybdenum cofactor sulfurylation: 2, 5
- proline to cytochrome bo oxidase electron transfer: 2, 6
- putrescine degradation I: 2, 1
- (Kdo)2-lipid A biosynthesis (generic): 2, 2
- (Kdo)2-lipid A biosynthesis I: 2, 2
- Kdo transfer to lipid IVA (generic): 2, 4
- assimilatory sulfate reduction I: 2, 4
- sulfate activation for sulfonation: 2, 4
- methylamine degradation I: 1, 3
- geranyl diphosphate biosynthesis: 1, 1
- formate oxidation to CO2: 1, 4
- bis(guanylyl tungstenpterin) cofactor biosynthesis: 1, 1
- guanylyl molybdenum cofactor biosynthesis: 1, 1
- PWY-8275: 1, 6
- pyruvate fermentation to acetate I: 1, 6
- PRPP biosynthesis: 1, 2
- PWY-8072: 1, 4
- PWY-8148: 1, 1
- L-asparagine degradation I: 1, 2
- L-glutamine degradation II: 1, 4
- L-asparagine biosynthesis I: 1, 2
- carbon monoxide oxidation to CO2: 1, 2
- glycine biosynthesis IV: 1, 2
- glycine biosynthesis I: 1, 3
- acetate conversion to acetyl-CoA: 1, 4
- PWY-8328: 1, 4
- menaquinol-6 biosynthesis: 1, 1
- menaquinol-9 biosynthesis: 1, 1
- O-antigen building blocks biosynthesis (E. coli): 1, 1
- UDP-alpha-D-galactofuranose biosynthesis: 1, 1
- menaquinol-8 biosynthesis: 1, 1
- UDP-alpha-D-galacturonate biosynthesis I (from UDP-D-glucuronate): 1, 1
- phosphate acquisition: 1, 2
- cytidylyl molybdenum cofactor biosynthesis: 1, 1
- UDP-alpha-D-galactose biosynthesis: 1, 3
- glyphosate degradation II: 1, 2
- L-glutamine degradation I: 1, 0
- pyrimidine nucleobases salvage I: 1, 1
- UDP-alpha-D-glucuronate biosynthesis (from UDP-glucose): 1, 1
- L-ornithine degradation I (L-proline biosynthesis): 1, 1
- S-methyl-5'-thioadenosine degradation II: 1, 2
- L-aspartate degradation I: 1, 5
- L-aspartate biosynthesis: 1, 5
- 4-hydroxyphenylpyruvate biosynthesis: 1, 5
- thiosulfate disproportionation IV (rhodanese): 1, 3
- taurine degradation IV: 1, 1
- sulfide oxidation I (to sulfur globules): 1, 1
- 3-methylthiopropanoate biosynthesis: 1, 2
- L-alanine biosynthesis III: 1, 5
- acetate formation from acetyl-CoA (succinate): 1, 1
- octaprenyl diphosphate biosynthesis: 1, 2
- S-methyl-5'-thioadenosine degradation IV: 1, 1
- ATP biosynthesis: 1, 2
- L-alanine biosynthesis II: 1, 1
- cyclopropane fatty acid (CFA) biosynthesis: 1, 2
- acyl carrier protein activation: 1, 1
- urea degradation II: 1, 4
- D-gluconate degradation: 1, 2
- pyrimidine nucleobases salvage II: 1, 1